SRR9220185.asm1 (Gibbons-Lab/2021_microbiome_course_data): Glyoxylate and dicarboxylate metabolism
Organism: an organism or community that the file does not name
5 reactions and 9 genes.
The model file names no subsystems; reactions are grouped by the subsystem or pathway that their identifiers have in BiGG, VMH, KEGG or MetaCyc, so a group may be only a fragment of its pathway.

- 4 Hydroxy 2 oxoglutarate <-> Glyoxylate + Pyruvate in the cytosol. 2-dehydro-3-deoxy-phosphogluconate aldolase (EC 4.1.3.16, 4.1.3.42), encoded by k141_10_53 or (k141_67_26 and k141_67_33).
- Glyoxylate + H2O + NAD+ -> 2 H+ + NADH + Oxalate in the cytosol. Glyoxylate oxidase, encoded by k141_10_20 or k141_147_13 or k141_170_24.
- Glyoxylate + H2O + O2 -> Hydrogen peroxide + H+ + Oxalate in the cytosol. Glyoxylate dehydrogenase (EC 1.2.3.5), encoded by k141_10_49.
- (R)-3-Hydroxybutyryl-CoA <-> Crotonoyl-CoA + H2O in the cytosol. (3R)-3-Hydroxybutanoyl-CoA hydro-lyase (EC 4.2.1.55), encoded by k141_3_9.
- 2-Hydroxy-3-oxopropanoate + H+ + NADPH -> (R)-Glycerate + NADP+ in the cytosol. Tartronate semialdehyde reductase (NADP), encoded by k141_113_50.

Genes: k141_10_53, k141_67_26, k141_67_33, k141_10_20, k141_147_13, k141_170_24, k141_10_49, k141_3_9, k141_113_50